blankName (saracardoso/Metabolic_Models): Pyrimidine metabolism
Organism: Homo sapiens
73 reactions and 75 genes.

1. MAR04030, EC 2.7.4.6
   ADP + CTP ⇌ ATP + CDP  (mitochondria)
   Genes: NME1-NME2 or NME3 or NME4 or NME5 or NME7 or NME6 or NME1 or NME2
   Evidence: PMID 132087

2. MAR04670, EC 2.7.4.6
   ADP + dCTP → ATP + dCDP  (cytosol)
   Genes: NME1-NME2 or NME3 or NME4 or NME5 or NME7 or NME6 or NME1 or NME2
   Evidence: PMID 11768308, 2546816, 2832402 Closed in the default model.

3. MAR04512, EC 2.7.4.14
   ADP + dCDP ⇌ ATP + dCMP  (cytosol)
   Genes: CMPK1
   Evidence: PMID 10462544, 11912132

4. MAR04510, EC 3.1.3.5
   dCMP + H2O → deoxycytidine + Pi  (cytosol)
   Genes: ACP3 or NT5C2 or NT5C1A or NT5C3A or NT5C or NT5E or NT5C3B or RBAK or NT5C1B or NT5M or NT5C1B-RDH14
   Evidence: PMID 11690631, 17405878, 6284244, 7999131 Closed in the default model.

5. MAR04513, EC 2.7.1.74
   ATP + deoxycytidine → ADP + dCMP + H+  (cytosol)
   Genes: DCK
   Evidence: PMID 12036920, 1657002, 213049, 8399394, 9342341, 9593124

6. MAR04514, EC 3.5.4.14
   deoxycytidine + H2O → deoxyuridine + NH3  (cytosol)
   Genes: AICDA or CDA

7. MAR06623, EC 2.7.1.21
   deoxyuridine + dGTP → dGDP + dUMP + H+  (cytosol)
   Genes: TK1
   Evidence: PMID 11812127 Closed in the default model.

8. MAR04642, EC 3.1.3.-
   dUMP + H2O → deoxyuridine + Pi  (cytosol)
   Genes: NT5C or NT5M Closed in the default model.

9. MAR04644, EC 2.1.1.45
   5,10-methylene-THF + dUMP ⇌ dihydrofolate + dTMP  (cytosol)
   Genes: TYMS
   Evidence: PMID 15375535, 15992031, 34155, 3567221, 8621617

10. MAR04056, EC 3.1.3.5, 3.1.3.35
   dTMP + H2O → Pi + thymidine  (cytosol)
   Genes: ACP3 or NT5C2 or NT5C1A or NT5C3A or NT5C or NT5E or NT5C3B or RBAK or NT5C1B or NT5M or NT5C1B-RDH14
   Evidence: PMID 14235544, 15262124, 15990964 Closed in the default model.

11. MAR04485, EC 2.4.2.1, 2.4.2.4
   2-deoxy-D-ribose-1-phosphate + thymine ⇌ Pi + thymidine  (cytosol)
   Genes: TYMP or PNP
   Evidence: PMID 15262124, 15990964

12. MAR04637, EC 2.7.4.12, 2.7.4.9
   ADP + dTDP ⇌ ATP + dTMP  (cytosol)
   Genes: DTYMK
   Evidence: PMID 8845311

13. MAR04675, EC 2.7.4.6
   ATP + dUDP → ADP + dUTP  (mitochondria)
   Genes: NME1-NME2 or NME3 or NME4 or NME5 or NME7 or NME6 or NME1 or NME2
   Evidence: PMID 132087

14. MAR04643, EC 3.6.1.23, 3.6.1.19
   dUTP + H2O → dUMP + H+ + PPi  (mitochondria)
   Genes: ITPA or DUT
   Evidence: PMID 8631816

15. MAR06621, EC 1.17.4.1
   dUTP + H2O + oxidized thioredoxin ⇌ thioredoxin + UTP  (mitochondria)
   Genes: (RRM2B and TXN2 and RRM1 and RRM2) or (RRM2B and TXN and RRM1 and RRM2)
   Evidence: PMID 6997299, 8483833

16. Ribonucleoside-Diphosphate Reductase (MAR02490), EC 1.17.4.1
   thioredoxin + UTP ⇌ dUTP + H2O + oxidized thioredoxin  (mitochondria)
   Evidence: PMID 6997299, 8483833

17. MAR06615, EC 2.7.4.6
   dADP + dTTP → dATP + dTDP  (mitochondria)
   Genes: NME1-NME2 or NME3 or NME4 or NME5 or NME7 or NME6 or NME1 or NME2
   Evidence: PMID 3026468 Closed in the default model.

18. MAR06612, EC 2.7.4.9
   dADP + dTDP ⇌ dATP + dTMP  (mitochondria)
   Genes: DTYMK
   Evidence: PMID 8024690

19. MAR04484, EC 3.1.3.5, 3.1.3.35
   dTMP + H2O → Pi + thymidine  (mitochondria)
   Genes: ACP3 or NT5C2 or NT5C1A or NT5C3A or NT5C or NT5E or NT5C3B or RBAK or NT5C1B or NT5M or NT5C1B-RDH14
   Evidence: PMID 14235544, 15262124, 15990964 Closed in the default model.

20. DTMP Kinase in Mitochondria (MAR08274)
   ATP + dTMP → ADP + dTDP  (mitochondria)
   Genes: DTYMK
   Evidence: PMID 17403938

21. MAR06616, EC 2.7.4.6
   dADP + dTTP ⇌ dATP + dTDP  (nucleus)
   Genes: NME1-NME2 or NME3 or NME4 or NME5 or NME7 or NME6 or NME1 or NME2
   Evidence: PMID 3026468

22. MAR03793, EC 2.6.1.40
   2-methyl-3-oxopropanoate + alanine → D-3-amino-isobutanoate + pyruvate  (mitochondria)
   Genes: AGXT2
   Evidence: PMID 5773299 Closed in the default model.

23. MAR03931, EC 1.8.1.9
   H+ + NADPH + oxidized thioredoxin → NADP+ + thioredoxin  (cytosol)
   Genes: TXNRD2 or TXNRD3 or TXNRD1
   Evidence: PMID 10462449, 11060283, 15110392

24. MAR04008, EC 2.7.4.14, 2.7.4.4
   ADP + UDP ⇌ ATP + UMP  (cytosol)
   Genes: CMPK1
   Evidence: PMID 10462544, 11912132, 132087, 7581800, 8867780

25. MAR03970, EC 3.1.3.5
   H2O + UMP → Pi + uridine  (cytosol)
   Genes: NT5C2 or NT5C1A or NT5C3A or NT5C or NT5E or NT5C3B or NT5C1B or NT5M or NT5C1B-RDH14 Closed in the default model.

26. MAR03969, EC 2.7.1.48
   ITP + uridine → H+ + IDP + UMP  (cytosol)
   Genes: UCK1 or UCK2

27. MAR04579, EC 2.4.2.3
   Pi + uridine ⇌ ribose-1-phosphate + uracil  (cytosol)
   Genes: UPP2 or UPP1
   Evidence: PMID 8339277

28. MAR04343, EC 2.4.2.9
   PRPP + uracil → PPi + UMP  (cytosol)
   Genes: UPRT

29. MAR04345, EC 1.3.1.2
   5,6-Dihydrouracil + NADP+ ⇌ H+ + NADPH + uracil  (cytosol)
   Genes: DPYD
   Evidence: PMID 15450176, 8429016

30. MAR05299, EC 2.7.1.48
   ATP + uridine → ADP + H+ + UMP  (cytosol)
   Genes: UCK1 or UCK2 or UCKL1
   Evidence: PMID 11306702, 9923963

31. MAR05352, EC 2.7.1.48
   dUTP + uridine → dUDP + H+ + UMP  (cytosol)
   Genes: UCK1 or UCK2 or UCKL1
   Evidence: PMID 11306702, 11494055, 64250, 9923963

32. MAR04034, EC 6.3.5.5
   2 ATP + glutamine + H2O + HCO3- → 2 ADP + carbamoyl-phosphate + glutamate + 2 H+ + Pi  (cytosol)
   Genes: CAD
   Evidence: PMID 2472341, 29209, 8089153

33. MAR04050, EC 2.1.3.2
   H+ + N-carbamoyl-L-aspartate + Pi ⇌ aspartate + carbamoyl-phosphate  (cytosol)
   Genes: CAD
   Evidence: PMID 13319326, 29209

34. MAR04036, EC 4.1.1.23
   H+ + orotidine-5-phosphate → CO2 + UMP  (cytosol)
   Genes: UMPS
   Evidence: PMID 856170, 8631878, 9042911

35. MAR04059, EC 3.6.1.5, 3.6.1.6
   H2O + UDP → H+ + Pi + UMP  (endoplasmic reticulum)
   Genes: ENTPD2 or ENTPD1 or ENTPD3 or CANT1 or ENTPD5 or ENTPD8 or ENTPD4 or ENTPD6
   Evidence: PMID 10858452

36. MAR04060, EC 3.6.1.5, 3.6.1.6
   H2O + UDP → H+ + Pi + UMP  (extracellular)
   Genes: ENTPD2 or ENTPD1 or ENTPD3 or CANT1 or ENTPD5 or ENTPD8 or ENTPD4 or ENTPD6
   Evidence: PMID 10858452 Closed in the default model.

37. MAR04127, EC 3.6.1.8, 3.6.1.9, 3.6.1.45
   H2O + UDP-glucose → glucose-1-phosphate + 2 H+ + UMP  (cytosol)
   Genes: ENPP3 or NUDT14 or ENPP1
   Evidence: PMID 11579996, 11946484, 12429023, 12846830, 1315502, 2822037, 2848456, 3001038, 4403504, 7532398, 7860751, 8001561 Closed in the default model.

38. MAR04177, EC 3.1.3.5
   CMP + H2O → cytidine + Pi  (cytosol)
   Genes: ACP3 or NT5C2 or NT5C1A or NT5C3A or NT5C or NT5E or NT5C3B or RBAK or NT5C1B or NT5M or NT5C1B-RDH14
   Evidence: PMID 7479738 Closed in the default model.

39. MAR04182, EC 2.7.1.-
   cytidine + GTP → CMP + GDP + H+  (cytosol)
   Genes: FAM20B or FN3KRP or NOL9 or FN3K or FGGY Closed in the default model.

40. MAR04580, EC 3.5.4.5
   cytidine + H2O → NH3 + uridine  (cytosol)
   Genes: AICDA or CDA or APOBEC4
   Evidence: PMID 17066440, 17560270, 17640070, 17672864, 18306229 Closed in the default model.

41. MAR04676, EC 2.7.1.48
   cytidine + dUTP → CMP + dUDP + H+  (cytosol)
   Genes: UCK1 or UCK2 or UCKL1
   Evidence: PMID 11306702, 9923963

42. MAR04179, EC 3.1.3.5
   CMP + H2O → cytidine + Pi  (extracellular)
   Genes: ACP3 or NT5C2 or NT5C1A or NT5C3A or NT5C or NT5E or NT5C3B or RBAK or NT5C1B or NT5M or NT5C1B-RDH14
   Evidence: PMID 7479738 Closed in the default model.

43. MAR04192, EC 3.6.1.5
   CTP + H2O → CDP + H+ + Pi  (extracellular)
   Genes: ENTPD1 or ENTPD3 or ENTPD8
   Evidence: PMID 15652174, 16752921, 17095758

44. MAR04183, EC 3.6.1.5
   CDP + H2O → CMP + H+ + Pi  (extracellular)
   Genes: ENTPD1 or ENTPD3 or ENTPD8
   Evidence: PMID 15652174, 16752921, 17095758 Closed in the default model.

45. MAR04210, EC 2.7.1.40
   H+ + PEP + UDP → pyruvate + UTP  (cytosol)
   Genes: PKM or PKLR
   Evidence: PMID 1009117, 7154942

46. MAR06627, EC 2.7.1.40
   dTDP + H+ + PEP ⇌ dTTP + pyruvate  (cytosol)
   Genes: PKM or PKLR
   Evidence: PMID 8967971, 10585400

47. MAR06614, EC 2.7.4.6
   dADP + dTTP → dATP + dTDP  (cytosol)
   Genes: NME1-NME2 or NME3 or NME4 or NME5 or NME7 or NME6 or NME1 or NME2
   Evidence: PMID 3026468 Closed in the default model.

48. MAR04635, EC 2.7.4.6
   ADP + dTTP → ATP + dTDP  (cytosol)
   Genes: NME1-NME2 or NME3 or NME4 or NME5 or NME7 or NME6 or NME1 or NME2
   Evidence: PMID 132087 Closed in the default model.

49. MAR04006, EC 2.7.4.6
   ADP + UTP → ATP + UDP  (cytosol)
   Genes: NME1-NME2 or NME3 or NME4 or NME5 or NME7 or NME6 or NME1 or NME2
   Evidence: PMID 132087 Closed in the default model.

50. MAR04032, EC 6.3.4.2
   ATP + NH3 + UTP → ADP + CTP + H+ + Pi  (cytosol)
   Genes: CTPS2 or CTPS1
   Evidence: PMID 10064135, 7695960, 8365402, 932036

51. MAR04028, EC 2.7.4.6
   ADP + CTP → ATP + CDP  (cytosol)
   Genes: NME1-NME2 or NME3 or NME4 or NME5 or NME7 or NME6 or NME1 or NME2
   Evidence: PMID 132087 Closed in the default model.

52. MAR04194, EC 6.3.4.2
   ATP + glutamine + H2O + UTP → ADP + CTP + glutamate + 2 H+ + Pi  (cytosol)
   Genes: CTPS2 or CTPS1
   Evidence: PMID 16820675, 932036

53. MAR04211, EC 3.6.1.19
   H2O + UTP → H+ + PPi + UMP  (extracellular)
   Genes: ITPA
   Evidence: PMID 15652174, 16752921, 17095758

54. MAR04346, EC 3.5.2.2
   5,6-Dihydrouracil + H2O → 3-ureidopropionate + H+  (cytosol)
   Genes: DPYSL2 or DPYSL3 or DPYS
   Evidence: PMID 2827580 Closed in the default model.

55. MAR04470, EC 1.3.1.2
   H+ + NADH + thymine → dihydrothymine + NAD+  (cytosol)
   Genes: DPYD
   Evidence: PMID 1260500, 8615641

56. MAR04736, EC 3.5.2.2
   dihydrothymine + H2O → 3-ureidoisobutyrate + H+  (cytosol)
   Genes: DPYS
   Evidence: PMID 17065093

57. MAR04819, EC 3.5.1.6
   3-ureidoisobutyrate + H+ + H2O → CO2 + D-3-amino-isobutanoate + NH3  (cytosol)
   Genes: UPB1
   Evidence: PMID 10542323, 3678231

58. Beta-Ureidopropionase (D-3-Amino-Isobutanoate Forming) (MAR00096), EC 3.5.1.6
   3-ureidoisobutyrate + 2 H+ + H2O → CO2 + D-3-amino-isobutanoate + NH4+  (cytosol)
   Genes: UPB1
   Evidence: PMID 11508704, 5773299 Closed in the default model.

59. MAR04471, EC 1.3.1.2
   H+ + NADH + thymine → dihydrothymine + NAD+  (mitochondria)
   Genes: DPYD
   Evidence: PMID 1260500, 8615641

60. MAR04472, EC 1.3.1.2
   H+ + NADPH + thymine → dihydrothymine + NADP+  (cytosol)
   Genes: DPYD
   Evidence: PMID 15450176

61. MAR04577, EC 2.4.2.10
   orotidine-5-phosphate + PPi ⇌ orotate + PRPP  (cytosol)
   Genes: UMPS
   Evidence: PMID 6338005

62. MAR04575, EC 1.3.5.2, 1.3.1.14
   (S)-dihydroorotate [cytosol] + ubiquinone [mitochondria] ⇌ orotate [cytosol] + ubiquinol [mitochondria]
   Genes: DHODH
   Evidence: PMID 184741, 199900, 216313, 2540819, 3733756, 6186531, 7196415, 8925840, 9179295

63. MAR04608, EC 3.5.2.3
   (S)-dihydroorotate + H2O ⇌ H+ + N-carbamoyl-L-aspartate  (cytosol)
   Genes: CAD
   Evidence: PMID 2903106, 4831620

64. MAR04672, EC 3.5.4.13
   dCTP + H2O → dUTP + NH3  (cytosol) Closed in the default model.

65. MAR04673, EC 2.7.4.6
   ADP + dUTP → ATP + dUDP  (cytosol)
   Genes: NME1-NME2 or NME3 or NME4 or NME5 or NME7 or NME6 or NME1 or NME2
   Evidence: PMID 132087 Closed in the default model.

66. DUTP Diphosphatase (MAR11398)
   dUTP + H2O → dUMP + H+ + PPi  (cytosol) Closed in the default model.

67. MAR06622, EC 1.17.4.1
   thioredoxin + UTP → dUTP + H2O + oxidized thioredoxin  (nucleus)
   Genes: (RRM2B and TXN2 and RRM1 and RRM2) or (RRM2B and TXN and RRM1 and RRM2)
   Evidence: PMID 6997299, 8483833

68. MAR06624, EC 2.7.1.21
   deoxyuridine + dGTP → dGDP + dUMP + H+  (mitochondria)
   Genes: TK2
   Evidence: PMID 11812127

69. MAR08072
   2-deoxy-D-ribose-1-phosphate + H2O → deoxyribose + Pi  (cytosol)

70. MAR08637
   cytosine + H2O → NH3 + uracil  (cytosol)

71. 2-Deoxyguanosine 5-Triphosphate Pyrophosphohydrolase (MAR02120), EC 3.6.1.19
   H2O + dGTP ⇌ H+ + PPi + dGMP  (extracellular)
   Genes: ITPA
   Evidence: PMID 15652174, 16752921, 17095758

72. DTTP Nucleotidohydrolase (MAR02125), EC 3.6.1.39
   H2O + dTTP → H+ + Pi + dTDP  (extracellular)
   Genes: ENTPD1 or ENTPD3 or ENTPD8
   Evidence: PMID 1320895, 6097526, 6297538 Closed in the default model.

73. DTDP Diphosphohydrolase (MAR02124), EC 3.6.1.5
   H2O + dTDP → H+ + Pi + dTMP  (extracellular)
   Genes: ENTPD1 or ENTPD3 or ENTPD8
   Evidence: PMID 15652174, 16752921, 17095758 Closed in the default model.

Genes: NME1-NME2, NME3, NME4, NME5, NME7, NME6, NME1, NME2, AGXT2, TXNRD2, TXNRD3, TXNRD1, UCK1, UCK2, NT5C2, NT5C1A, NT5C3A, NT5C, NT5E, NT5C3B, NT5C1B, NT5M, NT5C1B-RDH14, CMPK1, CTPS2, CTPS1, CAD, UMPS, ACP3, RBAK, ENTPD2, ENTPD1, ENTPD3, CANT1, ENTPD5, ENTPD8, ENTPD4, ENTPD6, ENPP3, NUDT14, ENPP1, FAM20B, FN3KRP, NOL9, FN3K, FGGY, PKM, PKLR, ITPA, UPRT, DPYD, DPYSL2, DPYSL3, DPYS, TYMP, PNP, DCK, AICDA, CDA, UPP2, UPP1, APOBEC4, DHODH, DTYMK, DUT, TYMS, UCKL1, UPB1, RRM2B, TXN2, RRM1, RRM2, TXN, TK1, TK2